Lysine biosynthesis in Gardnerella vaginalis
Subsystem of 2702.487 (emmamglass/bacterialvaginosis_interactions), a genome-scale metabolic model of Gardnerella vaginalis. It holds 4 reactions and 8 genes.
The model file names no subsystems; reactions are grouped by the subsystem or pathway that their identifiers have in BiGG, VMH, KEGG or MetaCyc, so a group may be only a fragment of its pathway.
The model names genes by KEGG entries, such as smur:BWP33_05770. These are probably homologs, not this organism's own genes.

reaction | equation | compartment | EC | gene rule | PMID
rxn02011_c: Udp-N-Acetylmuramoyl-L-Alanyl-D-Glutamate:(L)-Meso-2,6-Diaminoheptanedioate Gamma-Ligase (Adp-Forming) | meso-2,6-Diaminopimelate + UDP-N-acetylmuramoyl-L-alanyl-D-glutamate + ATP → UDP-N-acetylmuramoyl-L-alanyl-D-gamma-glutamyl-meso-2-6-diaminopimelate + ADP + Phosphate + H+ | cytosol | 6.3.2.13 | smur:BWP33_05770 or sclf:BB341_21610 or blo:BL1356 or mfi:DSM1535_2423 | -
rxn13914_c: UDP-N-acetylmuramoyl-L-alanyl-D-glutamyl-meso-2,6-diaminopimeloyl-D-alanyl-D-alanine synthetase | ATP + Ala-Ala + UDP-N-acetylmuramoyl-L-alanyl-D-gamma-glutamyl-meso-2-6-diaminopimelate ⇌ UDP-N-acetylmuramoyl-L-alanyl-D-glutamyl-6-carboxy-L-lysyl-D-alanyl- D-alanine + ADP + Phosphate + H+ | cytosol | 6.3.2.10, 6.3.2.15 | gva:HMPREF0424_1105 or slac:SKTS_14590 | -
rxn01973_c: N-Succinyl-LL-2,6-diaminoheptanedioate amidohydrolase | N-Succinyl-L-2,6-diaminopimelate + H2O ⇌ Succinate + LL-2,6-Diaminopimelate | cytosol | 3.5.1.18 | smn:SMA_1759 | -
rxn03086_c: Acetyl-L,L-diaminopimelate aminotransferase | N-acetyl-LL-2,6-diaminopimelate + 2-Oxoglutarate ⇌ L-2-Acetamido-6-oxopimelate + L-Glutamate | cytosol | 2.6.1.- | ppy:PPE_03297 | -